ecoli_k12_genome (kshitijtandon/fisabio-gapseq-workshop): pyruvate fermentation to hexanol (engineered)
Organism: an organism or community that the file does not name
37 reactions and 7 genes.

1. (S)-3-Hydroxybutanoyl-CoA:NAD+ oxidoreductase, EC 1.1.1.35
   NAD + (S)-3-Hydroxybutyryl-CoA ⇌ H+ + NADH + Acetoacetyl-CoA  (cytosol)
   Genes: NP_416843.1 or NP_418288.1

2. Acetyl-CoA:acetyl-CoA C-acetyltransferase, EC 2.3.1.16, 2.3.1.9
   2 Acetyl-CoA ⇌ CoA + Acetoacetyl-CoA  (cytosol)
   Genes: NP_415915.1 or NP_416728.1 or NP_416844.1 or NP_417321.2 or YP_026272.1

3. (S)-3-Hydroxybutanoyl-CoA hydro-lyase, EC 4.2.1.55
   (S)-3-Hydroxybutyryl-CoA ⇌ H2O + Crotonyl-CoA  (cytosol)

4. (3R)-3-Hydroxybutanoyl-CoA hydro-lyase, EC 4.2.1.55
   (R)-3-Hydroxybutanoyl-CoA ⇌ H2O + Crotonyl-CoA  (cytosol)

5. rxn03874, EC 4.2.1.55
   H2O + H+ + Crotonyl-CoA ⇌ 3-Hydroxybutanoyl-CoA  (cytosol)

6. (S)-3-Hydroxydodecanoyl-CoA hydro-lyase, EC 4.2.1.17
   (S)-3-Hydroxydodecanoyl-CoA ⇌ H2O + (2E)-Dodecenoyl-CoA  (cytosol)
   Genes: NP_416843.1 or NP_418288.1

7. (S)-3-Hydroxyhexadecanoyl-CoA:NAD+ oxidoreductase, EC 1.1.1.35
   NAD + (S)-3-Hydroxyhexadecanoyl-CoA ⇌ H+ + NADH + 3-Oxopalmitoyl-CoA  (cytosol)
   Genes: NP_416843.1 or NP_418288.1

8. (S)-3-Hydroxyhexadecanoyl-CoA hydro-lyase, EC 4.2.1.17
   (S)-3-Hydroxyhexadecanoyl-CoA ⇌ H2O + (2E)-Hexadecenoyl-CoA  (cytosol)
   Genes: NP_416843.1 or NP_418288.1

9. (S)-3-Hydroxydodecanoyl-CoA:NAD+ oxidoreductase, EC 1.1.1.35
   NAD + (S)-3-Hydroxydodecanoyl-CoA ⇌ H+ + NADH + 3-Oxododecanoyl-CoA  (cytosol)
   Genes: NP_416843.1 or NP_418288.1

10. (S)-Hydroxydecanoyl-CoA:NAD+ oxidoreductase, EC 1.1.1.35
   NAD + (S)-Hydroxydecanoyl-CoA ⇌ H+ + NADH + 3-Oxodecanoyl-CoA  (cytosol)
   Genes: NP_416843.1 or NP_418288.1

11. (S)-Hydroxydecanoyl-CoA hydro-lyase, EC 4.2.1.17
   (S)-Hydroxydecanoyl-CoA ⇌ H2O + (2E)-Decenoyl-CoA  (cytosol)
   Genes: NP_416843.1 or NP_418288.1

12. (S)-Hydroxyoctanoyl-CoA:NAD+ oxidoreductase, EC 1.1.1.35
   NAD + (S)-Hydroxyoctanoyl-CoA ⇌ H+ + NADH + 3-Oxooctanoyl-CoA  (cytosol)
   Genes: NP_416843.1 or NP_418288.1

13. (S)-Hydroxyoctanoyl-CoA hydro-lyase, EC 4.2.1.17
   (S)-Hydroxyoctanoyl-CoA ⇌ H2O + (2E)-Octenoyl-CoA  (cytosol)
   Genes: NP_416843.1 or NP_418288.1

14. (S)-Hydroxyhexanoyl-CoA:NAD+ oxidoreductase, EC 1.1.1.35
   NAD + (S)-Hydroxyhexanoyl-CoA ⇌ H+ + NADH + 3-Oxohexanoyl-CoA  (cytosol)
   Genes: NP_416843.1 or NP_418288.1

15. butanoyl-CoA:acetyl-CoA C-butanoyltransferase, EC 2.3.1.16, 2.3.1.9
   Acetyl-CoA + Butyryl-CoA ⇌ CoA + 3-Oxohexanoyl-CoA  (cytosol)
   Genes: NP_415915.1 or NP_416728.1 or NP_416844.1 or NP_417321.2 or YP_026272.1

16. (S)-Hydroxyhexanoyl-CoA hydro-lyase, EC 4.2.1.17
   (S)-Hydroxyhexanoyl-CoA ⇌ H2O + (2E)-Hexenoyl-CoA  (cytosol)
   Genes: NP_416843.1 or NP_418288.1

17. 3alpha,7alpha,24-trihydroxy-5beta-cholestanoyl-CoA:NAD+ oxidoreductase, EC 1.1.1.35
   NAD + 3alpha,7alpha,24-Trihydroxy-5beta-cholestanoyl-CoA ⇌ H+ + NADH + 3alpha,7alpha-Dihydroxy-5beta-24-oxocholestanoyl-CoA  (cytosol)
   Genes: NP_416843.1 or NP_418288.1

18. 3alpha,7alpha,12alpha,24-tetrahydroxy-5beta-cholestanoyl-CoA:NAD+ oxidoreductase, EC 1.1.1.35
   NAD + 3alpha,7alpha,12alpha,24-Tetrahydroxy-5beta-cholestanoyl-CoA ⇌ H+ + NADH + 3alpha,7alpha,12alpha-Trihydroxy-5beta-24-oxocholestanoyl-CoA  (cytosol)
   Genes: NP_416843.1 or NP_418288.1

19. 3alpha,7alpha,12alpha,24-tetrahydroxy-5beta-cholestanoyl-CoA:NAD+ oxidoreductase, EC 1.1.1.35
   NAD + (24R,25R)-3alpha,7alpha,12alpha,24-Tetrahydroxy-5beta-cholestan-26- oyl-CoA ⇌ H+ + NADH + 3alpha,7alpha,12alpha-Trihydroxy-5beta-24-oxocholestanoyl-CoA  (cytosol)
   Genes: NP_416843.1 or NP_418288.1

20. (3S)-3-Hydroxyacyl-CoA:NAD+ oxidoreductase, EC 1.1.1.35
   NAD + (Hydroxymethylphenyl)succinyl-CoA ⇌ H+ + NADH + Benzoylsuccinyl-CoA  (cytosol)
   Genes: NP_416843.1 or NP_418288.1

21. (S)-3-hydroxyacyl-CoA:NAD+ oxidoreductase, EC 1.1.1.35
   H+ + NADH + 3-Oxoadipyl-CoA → NAD + (3S)-3-Hydroxyadipyl-CoA  (cytosol)
   Genes: NP_416843.1 or NP_418288.1

22. (3S)-3-Hydroxyacyl-CoA:NAD+ oxidoreductase, EC 1.1.1.35
   NAD + (S)-3-Hydroxyacyl-CoA ⇌ H+ + NADH + 3-Oxoacyl-CoA  (cytosol)
   Genes: NP_416843.1 or NP_418288.1

23. (3S)-3-Hydroxyacyl-CoA hydro-lyase, EC 4.2.1.17
   (S)-3-Hydroxyacyl-CoA ⇌ H2O + trans-2-Enoyl-CoA  (cytosol)
   Genes: NP_416843.1 or NP_418288.1

24. (S)-3-Hydroxytetradecanoyl-CoA:NAD+ oxidoreductase, EC 1.1.1.35
   H+ + NADH + 3-Oxotetradecanoyl-CoA → NAD + (S)-3-Hydroxytetradecanoyl-CoA  (cytosol)
   Genes: NP_416843.1 or NP_418288.1

25. (S)-3-Hydroxytetradecanoyl-CoA hydro-lyase, EC 4.2.1.17
   (S)-3-Hydroxytetradecanoyl-CoA ⇌ H2O + (2E)-Tetradecenoyl-CoA  (cytosol)
   Genes: NP_416843.1 or NP_418288.1

26. rxn07679, EC 4.2.1.17
   3-Hydroxy-OPC8-CoA ⇌ H2O + trans-2-Enoyl-OPC8-CoA  (cytosol)
   Genes: NP_416843.1 or NP_418288.1

27. rxn07680, EC 1.1.1.35
   NAD + 3-Hydroxy-OPC8-CoA ⇌ H+ + NADH + 3-Oxo-OPC8-CoA  (cytosol)
   Genes: NP_416843.1 or NP_418288.1

28. rxn07683, EC 4.2.1.17
   3-Hydroxy-OPC6-CoA ⇌ H2O + trans-2-Enoyl-OPC6-CoA  (cytosol)
   Genes: NP_416843.1 or NP_418288.1

29. rxn07684, EC 1.1.1.35
   NAD + 3-Hydroxy-OPC6-CoA ⇌ H+ + NADH + 3-Oxo-OPC6-CoA  (cytosol)
   Genes: NP_416843.1 or NP_418288.1

30. rxn07687, EC 4.2.1.17
   3-Hydroxy-OPC4-CoA ⇌ H2O + trans-2-Enoyl-OPC4-CoA  (cytosol)
   Genes: NP_416843.1 or NP_418288.1

31. rxn07688, EC 1.1.1.35
   NAD + 3-Hydroxy-OPC4-CoA ⇌ H+ + NADH + 3-Oxo-OPC4-CoA  (cytosol)
   Genes: NP_416843.1 or NP_418288.1

32. 3-hydroxy-5-methylhex-4-enoyl-CoA:NAD+ oxidoreductase, EC 1.1.1.35
   NAD + 3-Hydroxy-5-methylhex-4-enoyl-CoA ⇌ H+ + NADH + 5-Methyl-3-oxo-4-hexenoyl-CoA  (cytosol)
   Genes: NP_416843.1 or NP_418288.1

33. 3-hydroxyacyl-CoA dehydrogenase (3-oxooctadecanoyl-CoA), EC 1.1.1.35
   NAD + (S)-3-Hydroxyoctadecanoyl-CoA → H+ + NADH + 3-Oxostearoyl-CoA  (cytosol)
   Genes: NP_416843.1 or NP_418288.1

34. 3-Hydroxy-2-methylpropanoate:NAD+ oxidoreductase, EC 1.1.1.35
   NAD + (2R)-3-hydroxy-2-methylpropanoate ⇌ H+ + NADH + (2S)-2-methyl-3-oxopropanoate  (cytosol)
   Genes: NP_416843.1 or NP_418288.1

35. pyruvate ferredoxin oxidoreductase, EC 1.2.7.1
   H+ + CO2 + Acetyl-CoA + 2 Reducedferredoxin ⇌ Pyruvate + CoA + 2 Oxidizedferredoxin  (cytosol)

36. PDH2, EC 1.2.7.1, 1.2.7.2
   2 H+ + Pyruvate + CoA + FMN → CO2 + Acetyl-CoA + FMNH2  (cytosol)

37. 2-oxobutanoate:ferredoxin 2-oxidoreductase (CoA-propionylating), EC 1.2.7.1, 1.2.7.2
   CoA + 2-Oxobutyrate + 2 Oxidizedferredoxin → H+ + CO2 + Propionyl-CoA + 2 Reducedferredoxin  (cytosol)

Genes: NP_415915.1, NP_416728.1, NP_416844.1, NP_417321.2, YP_026272.1, NP_416843.1, NP_418288.1